Cardiolipin Biosynthesis CL(16:1(9Z)/20:3(11Z,14Z,17Z)/16:1(9Z)/20:5(5Z,8Z,11Z,14Z,17Z)) (SMP0210814)

Organism: Homo sapiens
Category: Metabolite Pathway / Metabolic

Reactions among these elements:
1. Dihydroxyacetone phosphate + NADH => Glycerol 3-phosphate + NAD; catalysed by Glycerol-3-phosphate dehydrogenase [NAD(+)], cytoplasmic (GPD1)

Proteins:
Glycerol-3-phosphate dehydrogenase [NAD(+)], cytoplasmic (GPD1, P21695); 1-Acyl-sn-glycerol-3-phosphate acyltransferase epsilon (AGPAT5, Q9NUQ2); Phosphatidate cytidylyltransferase 2 (CDS2, O95674); CDP-diacylglycerol--glycerol-3-phosphate 3-phosphatidyltransferase, mitochondrial (PGS1, Q32NB8); Phosphatidylglycerophosphatase and protein-tyrosine phosphatase 1 (PTPMT1, Q8WUK0); Cardiolipin synthase (CRLS1, Q9UJA2); Glycerol-3-phosphate acyltransferase

Genes in the diagram:
GPAM

Metabolites:
CDP-DG(16:1(9Z)/20:5(5Z,8Z,11Z,14Z,17Z)); Coenzyme A; Cytidine monophosphate; Cytidine triphosphate; Dihydroxyacetone phosphate; Eicosatrienoyl-CoA; Glycerol 3-phosphate; Hydrogen Ion; LysoPA(16:1(9Z)/0:0); NAD; NADH; PG(16:0/16:0); Phosphate; Pyrophosphate; Water

Summary:
Cardiolipin (CL) is an important component of the inner mitochondrial membrane where it constitutes about 20% of the total lipid composition. It is essential for the optimal function of numerous enzymes that are involved in mitochondrial energy metabolism (Wikipedia). Cardiolipin biosynthesis occurs mainly in the mitochondria, but there also exists an alternative synthesis route for CDP-diacylglycerol that takes place in the endoplasmic reticulum. This second route may supplement this pathway. All membrane-localized enzymes are coloured dark green in the image. First, dihydroxyacetone phosphate (or glycerone phosphate) from glycolysis is used by the cytosolic enzyme glycerol-3-phosphate dehydrogenase [NAD(+)] to synthesize sn-glycerol 3-phosphate. Second, the mitochondrial outer membrane enzyme glycerol-3-phosphate acyltransferase esterifies an acyl-group to the sn-1 position of sn-glycerol 3-phosphate to form 1-acyl-sn-glycerol 3-phosphate (lysophosphatidic acid or LPA). Third, the enzyme 1-acyl-sn-glycerol-3-phosphate acyltransferase converts LPA into phosphatidic acid (PA or 1,2-diacyl-sn-glycerol 3-phosphate) by esterifying an acyl-group to the sn-2 position of the glycerol backbone. PA is then transferred to the inner mitochondrial membrane to continue cardiolipin synthesis. Fourth, magnesium-dependent phosphatidate cytidylyltransferase catalyzes the conversion of PA into CDP-diacylglycerol. Fifth, CDP-diacylglycerol--glycerol-3-phosphate 3-phosphatidyltransferase synthesizes phosphatidylglycerophosphate (PGP). Sixth, phosphatidylglycerophosphatase and protein-tyrosine phosphatase dephosphorylates PGP to form phosphatidylglycerol (PG). Last, cardiolipin synthase catalyzes the synthesis of cardiolipin by transferring a phosphatidyl group from a second CDP-diacylglycerol to PG. It requires a divalent metal cation cofactor.

References:
PMID 16678169, PMID 21173190, PMID 22409430, PMID 16460752, PMID 24549054, PMID 7772607, PMID 14702039, PMID 17974005